1031746.3 (emmamglass/PATHGENN): Citrate cycle (TCA cycle)
Organism: Campylobacter hyointestinalis subsp. hyointestinalis LMG 9260
10 reactions and 20 genes.
The model file names no subsystems; reactions are grouped by the subsystem or pathway that their identifiers have in BiGG, VMH, KEGG or MetaCyc, so a group may be only a fragment of its pathway.
Identifiers like chyo:CHH_1140 are KEGG genes, often of other species, which seem to stand in for this genome's matching genes.

1. (S)-Malate:(acceptor) oxidoreductase, EC 1.1.5.4
   L-Malate + A <-> Oxaloacetate + AH2  (cytosol)
   Genes: chyo:CHH_1140

2. Malate Dehydrogenase (Nad), EC 1.1.1.299, 1.1.1.37
   NAD + L-Malate <-> NADH + Oxaloacetate + H+  (cytosol)
   Genes: chyo:CHH_0922

3. Citrate Synthase, EC 2.3.3.1, 2.3.3.16, 2.3.3.3
   H2O + Acetyl-CoA + Oxaloacetate -> Citrate + CoA + H+  (cytosol)
   Genes: sat:SYN_02536 or chyo:CHH_0165

4. Aconitate Hydratase, EC 4.2.1.3, 4.2.1.4
   Citrate <-> H2O + cis-Aconitate  (cytosol)
   Genes: chyo:CHH_0906

5. Aconitate Hydratase, Cytoplasmic, Putative / Citrate Hydro-Lyase/Aconitase, Putative, EC 4.2.1.3
   cis-Aconitate + H2O <-> Isocitrate  (cytosol)
   Genes: chyo:CHH_0906

6. Isocitrate:Nadp+ Oxidoreductase, EC 1.1.1.42
   Isocitrate + NADP <-> NADPH + H+ + Oxalosuccinate  (cytosol)
   Genes: chyo:CHH_0921

7. IDH (ambiguous), EC 1.1.1.42, 4.1.1.-
   Oxalosuccinate + H+ -> CO2 + 2-Oxoglutarate  (cytosol)
   Genes: chyo:CHH_0921

8. Pyruvic Carboxylase, EC 6.4.1.1
   ATP + Pyruvate + H2CO3 -> ADP + Phosphate + Oxaloacetate + H+  (cytosol)
   Genes: caj:CIG1485E_1317 or camp:CFT03427_1267 or chyo:CHH_0851

9. Complex_II, EC 1.3.5.1
   Succinate + Q <-> Fumarate + QH2  (cytosol)
   Genes: suls:Sdiek1_0400 or chyo:CHH_0440 or cspf:CSF_0066 or salg:BS332_21600 or chyo:CHH_0442 or cjr:CJE0488 or chyo:CHH_0441 or ccv:CCV52592_1873 or cspf:CSF_0065

10. Fumarate Hydratase, EC 4.2.1.2
   L-Malate <-> H2O + Fumarate  (cytosol)
   Genes: chyo:CHH_0813 or ccv:CCV52592_0433